De Novo Triacylglycerol Biosynthesis TG(20:1(11Z)/16:1(9Z)/22:2(13Z,16Z)) (SMP0022700, PW023575)

Organism: Homo sapiens
Category: Metabolic

Description
A triglyceride (TG, triacylglycerol, TAG, or triacylglyceride) is an ester derived from glycerol and three fatty acids. Triglycerides are the main constituents of body fat in humans and other animals, as well as vegetable fat. They are also present in the blood to enable the bidirectional transference of adipose fat and blood glucose from the liver, and are a major component of human skin oils. (Wikipedia) De novo biosynthesis of triglycerides is also known as the phosphatidic acid pathway, and it is mainly associated with the liver and adipose tissue. All membrane-localized enzymes are coloured dark green in the image. First, dihydroxyacetone phosphate (or glycerone phosphate) from glycolysis is used by the cytosolic enzyme glycerol-3-phosphate dehydrogenase [NAD(+)] to synthesize sn-glycerol 3-phosphate. Second, the mitochondrial outer membrane enzyme glycerol-3-phosphate acyltransferase esterifies an acyl-group to the sn-1 position of sn-glycerol 3-phosphate to form 1-acyl-sn-glycerol 3-phosphate (lysophosphatidic acid or LPA). The next three steps are localized to the endoplasmic reticulum membrane. The enzyme 1-acyl-sn-glycerol-3-phosphate acyltransferase converts LPA into phosphatidic acid (1,2-diacyl-sn-glycerol 3-phosphate) by esterifying an acyl-group to the sn-2 position of the glycerol backbone. Next, magnesium-dependent phosphatidate phosphatase catalyzes the conversion of phosphatidic acid into diacylglycerol. Last, the enzyme diacylglycerol O-acyltransferase synthesizes triacylglycerol from diacylglycerol and a fatty acyl-CoA.

Reactions
1. NADH + Dihydroxyacetone phosphate + Hydrogen Ion => NAD + Glycerol 3-phosphate; catalysed by Glycerol-3-phosphate dehydrogenase [NAD(+)], cytoplasmic (GPD1)
2. Gondoyl-CoA + Glycerol 3-phosphate => Coenzyme A + LPA(20:1(11Z)/0:0); catalysed by Glycerol-3-phosphate acyltransferase 1, mitochondrial (GPAM)
3. LPA(20:1(11Z)/0:0) + Palmitoleyl-CoA => Coenzyme A + PA(20:1(11Z)/16:1(9Z)); catalysed by 1-acyl-sn-glycerol-3-phosphate acyltransferase alpha (AGPAT1)
4. Water + PA(20:1(11Z)/16:1(9Z)) => DG(20:1(11Z)/16:1(9Z)/0:0) + Phosphate; catalysed by Phosphatidate phosphatase LPIN1 (LPIN1)
5. DG(20:1(11Z)/16:1(9Z)/0:0) + Docosadienoyl-CoA => Coenzyme A + TG(20:1(11Z)/16:1(9Z)/22:2(13Z,16Z)); catalysed by Diacylglycerol O-acyltransferase 1 (DGAT1)

Linked pathways
Glycolysis via Dihydroxyacetone phosphate

Proteins
Glycerol-3-phosphate acyltransferase 1, mitochondrial (GPAM, Q9HCL2); Glycerol-3-phosphate dehydrogenase [NAD(+)], cytoplasmic (GPD1, P21695); 1-acyl-sn-glycerol-3-phosphate acyltransferase alpha (AGPAT1, Q99943); Diacylglycerol O-acyltransferase 1 (DGAT1, O75907); Phosphatidate phosphatase LPIN1 (LPIN1, Q14693)

Metabolites
Coenzyme A; DG(20:1(11Z)/16:1(9Z)/0:0); Dihydroxyacetone phosphate; Docosadienoyl-CoA; Glycerol 3-phosphate; Gondoyl-CoA; Hydrogen Ion; LPA(20:1(11Z)/0:0); NAD; NADH; PA(20:1(11Z)/16:1(9Z)); Palmitoleyl-CoA; Phosphate; TG(20:1(11Z)/16:1(9Z)/22:2(13Z,16Z)); Water

References
PMID 18238778, PMID 21873652, PMID 16214399, PMID 8944226, PMID 24549054, PMID 7772607, PMID 14702039, PMID 17974005